Glutathione metabolism in Escherichia coli KTE197
Subsystem of AGORA2 Escherichia coli KTE197, a genome-scale metabolic model of Escherichia coli KTE197, version 2.01. It holds 11 reactions and 25 genes.

reaction | equation | compartment | EC | gene rule | PMID
Alanyl Aminopeptidase (Cys-Gly) | L-cysteinylglycine + H2O -> L-cysteine + Glycine | cytosol | 3.4.11.1, 3.4.11.2, 3.4.11.23, 3.4.13.-, 3.4.13.18 | (A155_RS17470 or WP_001614349.1) or A155_RS19010 or A155_RS06685 or A155_RS13615 or A155_RS16795 or A155_RS14135 or (A155_RS06050 or WP_000133592.1) or (A155_RS14135 or A155_RS18580) | -
Gamma-Glutamylcysteine Synthetase | ATP + L-cysteine + L-glutamate -> ADP + gamma-L-Glutamyl-L-cysteine + H+ + phosphate | cytosol | 6.3.2.2 | WP_000611804.1 or A155_RS05320 or WP_001130654.1 | -
Glutathione Synthetase | ATP + gamma-L-Glutamyl-L-cysteine + Glycine -> ADP + Reduced glutathione + H+ + phosphate | cytosol | 6.3.2.3 | WP_000593273.1 or A155_RS04110 | -
Glutathione: 15-HPETE oxidoreductase | 15(S)-HPETE(1-) + 2 Reduced glutathione <-> Oxidized glutathione + H2O + (15S)-15-Hydroxy-5,8,11-cis-13-trans-eicosatetraenoate | cytosol | - | A155_RS10055 or WP_001154168.1 | -
glutathione disulfide reductase | 2 Reduced glutathione + NADP+ <-> Oxidized glutathione + H+ + NADPH | cytosol | 1.8.1.7 | A155_RS01360 or WP_000160808.1 | -
Glutathione Peroxidase | 2 Reduced glutathione + Hydrogen peroxide -> Oxidized glutathione + 2 H2O | cytosol | 1.11.1.9 | (A155_RS10055 or WP_001154168.1) or (A155_RS10055 or WP_001154168.1) | -
5-Oxoproline Amidohydrolase (ATP-Hydrolysing) (Ir) | 5-oxoprolinate + ATP + 2 H2O -> ADP + L-glutamate + H+ + phosphate | cytosol | 3.5.2.9 | A155_RS04150 or WP_000105566.1 | -
(5-Glutamyl)-peptide:amino-acid 5-glutamyltransferase | L-3-Cyanoalanine + L-glutamate + H+ <-> gamma-Glutamyl-beta-cyanoalanine + H2O | cytosol | 2.3.2.2 | A155_RS01615 or A155_RS0122505 or WP_000595082.1 | -
(5-Glutamyl)-peptide:amino-acid 5-glutamyltransferase | L-3-Cyanoalanine + L-glutamate + 2 H+ -> gamma-Glutamyl-3-aminopropiononitrile + CO2 + H2O | cytosol | 2.3.2.2 | WP_000595082.1 or A155_RS01615 or A155_RS0122505 | -
Gamma-glutamyltransferase | L-cysteinylglycine + L-glutamate -> Reduced glutathione + H2O | cytosol | 2.3.2.2 | WP_000595082.1 or A155_RS0122505 or A155_RS01615 | -
trypanothione:hydroperoxide oxidoreductase | N1,N8-Bis(glutathionyl)spermidine + Hydroperoxide <-> H2O + ROH + Trypanothione disulfide | cytosol | - | WP_001068682.1 | -